# Biosynthesis of nucleotide sugars - Neomicrococcus aestuarii
KEGG pathway nae01250
Organism: Neomicrococcus aestuarii (Prokaryotes > Bacteria > Actinomycetota > Neomicrococcus)
Genes are placed on KEGG's reference pathway by orthology. The organism may not use every step.
Class: Pathway map

UDP-MurNAc biosynthesis, Fru-6P => UDP-MurNAc (module M00995, complete in this genome):
(1) D-Fructose 6-phosphate => D-Glucosamine 6-phosphate. L-Glutamine + D-Fructose 6-phosphate <=> L-Glutamate + D-Glucosamine 6-phosphate (R00768, EC 2.6.1.16). Catalysed by glutamine---fructose-6-phosphate transaminase (isomerizing): BHE16_11615.
(2) D-Glucosamine 6-phosphate => alpha-D-Glucosamine 1-phosphate. alpha-D-Glucosamine 1-phosphate <=> D-Glucosamine 6-phosphate (R02060, EC 5.4.2.10). Catalysed by phosphoglucosamine mutase: BHE16_11595.
(3) alpha-D-Glucosamine 1-phosphate => N-Acetyl-alpha-D-glucosamine 1-phosphate. Acetyl-CoA + alpha-D-Glucosamine 1-phosphate <=> CoA + N-Acetyl-alpha-D-glucosamine 1-phosphate (R05332, EC 2.3.1.157). Catalysed by bifunctional UDP-N-acetylglucosamine pyrophosphorylase / glucosamine-1-phosphate N-acetyltransferase: BHE16_04990.
(4) N-Acetyl-alpha-D-glucosamine 1-phosphate => UDP-N-acetyl-alpha-D-glucosamine. UTP + N-Acetyl-alpha-D-glucosamine 1-phosphate <=> Diphosphate + UDP-N-acetyl-alpha-D-glucosamine (R00416, EC 2.7.7.23). Catalysed by bifunctional UDP-N-acetylglucosamine pyrophosphorylase / glucosamine-1-phosphate N-acetyltransferase: BHE16_04990.
(5) UDP-N-acetyl-alpha-D-glucosamine => UDP-N-acetyl-3-(1-carboxyvinyl)-D-glucosamine. Phosphoenolpyruvate + UDP-N-acetyl-alpha-D-glucosamine <=> UDP-N-acetyl-3-(1-carboxyvinyl)-D-glucosamine + Orthophosphate (R00660, EC 2.5.1.7). Catalysed by UDP-N-acetylglucosamine 1-carboxyvinyltransferase: BHE16_01545.
(6) UDP-N-acetyl-3-(1-carboxyvinyl)-D-glucosamine => UDP-N-acetylmuramate. UDP-N-acetylmuramate + NAD+ <=> UDP-N-acetyl-3-(1-carboxyvinyl)-D-glucosamine + NADH + H+ (R03191, EC 1.3.1.98). Catalysed by UDP-N-acetylmuramate dehydrogenase: BHE16_11245. Alternatively: UDP-N-acetylmuramate + NADP+ <=> UDP-N-acetyl-3-(1-carboxyvinyl)-D-glucosamine + NADPH + H+ (R03192, EC 1.3.1.98). Catalysed by UDP-N-acetylmuramate dehydrogenase: BHE16_11245.

UDP-Glc biosynthesis, Glc => UDP-Glc (module M00549, complete in this genome):
(1) alpha-D-Glucose => alpha-D-Glucose 6-phosphate. ATP + alpha-D-Glucose <=> ADP + alpha-D-Glucose 6-phosphate (R01786, EC 2.7.1.2). Catalysed by glucokinase: BHE16_03385. Alternatively: Polyphosphate + alpha-D-Glucose <=> Polyphosphate + alpha-D-Glucose 6-phosphate (R02189, EC 2.7.1.63). Catalysed by polyphosphate glucokinase: BHE16_00470.
(2) alpha-D-Glucose 6-phosphate => D-Glucose 1-phosphate. D-Glucose 1-phosphate <=> alpha-D-Glucose 6-phosphate (R00959, EC 5.4.2.2). Catalysed by phosphoglucomutase: BHE16_07915.
(3) D-Glucose 1-phosphate => UDP-glucose. UTP + D-Glucose 1-phosphate <=> Diphosphate + UDP-glucose (R00289, EC 2.7.7.9). Catalysed by UTP--glucose-1-phosphate uridylyltransferase: BHE16_11625.

dTDP-L-Rha biosynthesis, Glc-1P => dTDP-L-Rha (module M00793, complete in this genome):
(1) D-Glucose 1-phosphate => dTDP-glucose. dTTP + D-Glucose 1-phosphate <=> Diphosphate + dTDP-glucose (R02328, EC 2.7.7.24). Catalysed by glucose-1-phosphate thymidylyltransferase: BHE16_04840.
(2) dTDP-glucose => dTDP-4-oxo-6-deoxy-D-glucose. dTDP-glucose <=> dTDP-4-oxo-6-deoxy-D-glucose + H2O (R06513, EC 4.2.1.46). Catalysed by dTDP-glucose 4,6-dehydratase: BHE16_01505.
(3) dTDP-4-oxo-6-deoxy-D-glucose <=> dTDP-4-dehydro-beta-L-rhamnose (R06514, EC 5.1.3.13). Catalysed by dTDP-4-dehydrorhamnose 3,5-epimerase/reductase: BHE16_01510.
(4) dTDP-4-dehydro-beta-L-rhamnose => dTDP-L-rhamnose. dTDP-L-rhamnose + NADP+ <=> dTDP-4-dehydro-beta-L-rhamnose + NADPH + H+ (R02777, EC 1.1.1.133). Catalysed by dTDP-4-dehydrorhamnose 3,5-epimerase/reductase: BHE16_01510.

GDP-Man biosynthesis, Fru-6P => GDP-Man (module M01000, complete in this genome):
(1) D-Fructose 6-phosphate <=> D-Mannose 6-phosphate. D-Mannose 6-phosphate <=> D-Fructose 6-phosphate (R00772, EC 5.3.1.8). Catalysed by mannose-6-phosphate isomerase: BHE16_05150.
(2) D-Mannose 6-phosphate <=> D-Mannose 1-phosphate (R01818, EC 5.4.2.8). Catalysed by phosphomannomutase: BHE16_04820, BHE16_06285.
(3) D-Mannose 1-phosphate => GDP-mannose. GTP + D-Mannose 1-phosphate <=> Diphosphate + GDP-mannose (R00885, EC 2.7.7.13). Catalysed by mannose-1-phosphate guanylyltransferase: BHE16_05420.

UDP-ManNAcA biosynthesis, UDP-GlcNAc => UDP-ManNAcA (module M01014, complete in this genome):
(1) UDP-N-acetyl-alpha-D-glucosamine <=> UDP-N-acetyl-D-mannosamine (R00420, EC 5.1.3.14). Catalysed by UDP-N-acetylglucosamine 2-epimerase (non-hydrolysing): BHE16_01700.
(2) UDP-N-acetyl-D-mannosamine => UDP-N-acetyl-D-mannosaminouronate. UDP-N-acetyl-D-mannosamine + 2 NAD+ + H2O <=> UDP-N-acetyl-D-mannosaminouronate + 2 NADH + 2 H+ (R03317, EC 1.1.1.336). Catalysed by UDP-N-acetyl-D-mannosaminuronic acid dehydrogenase: BHE16_01675.

Further reactions:
  UDP-glucose => UDP-glucuronate. UDP-glucose + H2O + 2 NAD+ <=> UDP-glucuronate + 2 NADH + 2 H+ (R00286, EC 1.1.1.22). Catalysed by UDPglucose 6-dehydrogenase: BHE16_11640.
  UDP-glucose <=> UDP-alpha-D-galactose (R00291, EC 5.1.3.2). Catalysed by UDP-glucose 4-epimerase: BHE16_01475.
  D-Glucose 1-phosphate => ADP-glucose. ATP + D-Glucose 1-phosphate <=> Diphosphate + ADP-glucose (R00948, EC 2.7.7.27). Catalysed by glucose-1-phosphate adenylyltransferase: BHE16_02965, BHE16_06440.
  alpha-D-Glucose 6-phosphate <=> D-Fructose 6-phosphate (R13199, EC 5.3.1.9). Catalysed by glucose-6-phosphate isomerase: BHE16_03130.
  D-Fructose => D-Fructose 6-phosphate. ATP + D-Fructose <=> ADP + D-Fructose 6-phosphate (R00760, EC 2.7.1.4). Catalysed by fructokinase: BHE16_07970.

Modules complete in this genome:
  UDP-Glc biosynthesis, Glc => UDP-Glc (M00549)
  dTDP-L-Rha biosynthesis, Glc-1P => dTDP-L-Rha (M00793)
  UDP-GlcNAc biosynthesis, prokaryotes, Fru-6P => UDP-GlcNAc (M00909)
  UDP-MurNAc biosynthesis, Fru-6P => UDP-MurNAc (M00995)
  UDP-ManNAcA biosynthesis, UDP-GlcNAc => UDP-ManNAcA (M01014)
  GDP-Man biosynthesis, Fru-6P => GDP-Man (M01000)
